Urea cycle in Blautia wexlerae DSM 19850
Subsystem of AGORA2 Blautia wexlerae DSM 19850, a genome-scale metabolic model of Blautia wexlerae DSM 19850, version 2.01. It holds 8 reactions and 12 genes.

1. N-acetylglutamate synthase, EC 2.3.1.1
   Acetyl-CoA + L-glutamate -> N-acetyl-L-glutamate(2-) + CoA + H+  (cytosol)
   Genes: g.207068.CDS.1843
   MetaNetX MNXR30582

2. Acetylornithine deacetylase, reversible, EC 3.5.1.14, 3.5.1.16
   N(2)-acetyl-L-ornithine + H2O <-> Acetate + Ornithine  (cytosol)
   Genes: g.207068.CDS.4210
   MetaNetX MNXR30607

3. L Citrulline N5 carbamoyldihydrolase
   L-citrulline + H2O + 2 H+ <-> CO2 + Ammonium + Ornithine  (cytosol)
   Genes: g.207068.CDS.1571 or g.207068.CDS.2274 or g.207068.CDS.386
   MetaNetX MNXR93673

4. ornithine carbamoyltransferase, EC 2.1.3.3
   Carbamoyl phosphate + Ornithine <-> L-citrulline + H+ + phosphate  (cytosol)
   Genes: g.207068.CDS.4009 or g.207068.CDS.2219
   MetaNetX MNXR51003

5. Ornithine Decarboxylase, EC 4.1.1.17
   H+ + Ornithine -> CO2 + Putrescine  (cytosol)
   Genes: g.207068.CDS.1160 or (g.207068.CDS.825 or g.207068.CDS.3541)
   Rhea 22967; KEGG R00670; MetaNetX MNXR102209

6. Spermidine Synthase, EC 2.5.1.16
   S-Adenosylmethioninamine + Putrescine -> 5-Methylthioadenosine + H+ + Spermidine  (cytosol)
   Genes: g.207068.CDS.4200
   KEGG R01920; MetaNetX MNXR95860

7. N-acetyl-g-glutamyl-phosphate reductase, EC 1.2.1.38
   2-acetamido-5-oxopentanoate + NADP+ + phosphate <-> N-acetyl-L-gamma-glutamyl phosphate(3-) + H+ + NADPH  (cytosol)
   Genes: g.207068.CDS.1369
   MetaNetX MNXR571

8. L-Glutamate 5-Semialdehyde Dehydratase (Spontaneous)
   L-Glutamate 5-semialdehyde -> 1-Pyrroline-5-carboxylate + H2O + H+  (cytosol)
   Rhea 28237; KEGG R03314; MetaNetX MNXR99897

Genes: g.207068.CDS.1843, g.207068.CDS.4210, g.207068.CDS.1369, g.207068.CDS.1571, g.207068.CDS.2274, g.207068.CDS.386, g.207068.CDS.4009, g.207068.CDS.2219, g.207068.CDS.1160, g.207068.CDS.825, g.207068.CDS.3541, g.207068.CDS.4200